Automatically generated model for Zebrafish-Full-dko - Zebrafish-Full-dko (SimonLammmm/ad-pd-retinoid): Methionine Metabolism
Organism: an organism or community that the file does not name
4 reactions.
The model file names no subsystems; reactions are grouped by the subsystem or pathway that their identifiers have in BiGG, VMH, KEGG or MetaCyc, so a group may be only a fragment of its pathway.

reaction | equation | compartment | EC | gene rule | PMID
METS: 5-Methyltetrahydrofolate:L-homocysteine S-methyltransferase [cytosol] | L-Homocysteine + 5-Methyltetrahydrofolate -> L-Methionine + 5,6,7,8-Tetrahydrofolate | cytoplasm | 2.1.1.13 | - | -
METAT: ATP:L-methionine S-adenosyltransferase [cytosol] | H2O + ATP + L-Methionine -> Phosphate + Diphosphate + S-Adenosyl-L-methionine | cytoplasm | 2.5.1.6 | - | -
CYSTS: L-serine hydro-lyase (adding homocysteine; L-cystathionine-forming) [cytosol] | L-Serine + L-Homocysteine -> H2O + L-Cystathionine | cytoplasm | 4.2.1.22 | - | -
CYSTGL: L-cystathionine cysteine-lyase (deaminating; 2-oxobutanoate-forming) [cytosol] | H2O + L-Cystathionine -> Ammonia + L-Cysteine + 2-Oxobutanoate | cytoplasm | 4.4.1.1 | - | -